bg11-EX_photon_e478.046-treatment_4h_36Context_Model (extrevaro/e-merlin): Alanine and Aspartate Metabolism
Organism: an organism or community that the file does not name
4 reactions and 5 genes.
The model file names no subsystems; reactions are grouped by the subsystem or pathway that their identifiers have in BiGG, VMH, KEGG or MetaCyc, so a group may be only a fragment of its pathway.

1. Alanine racemase (ALAR), EC 5.1.1.1
   L-Alanine <=> D-Alanine  (cytosol)
   Genes: SGL_RS15085

2. L-asparaginase (ASNN), EC 3.5.1.1, 3.5.1.38, 3.5.5.4
   H2O + L-Asparagine => L-Aspartate + Ammonium  (cytosol)
   Genes: SGL_RS11775 or SGL_RS15655

3. Asparagine synthase (glutamine-hydrolysing) (ASNS1), EC 6.3.5.4
   H2O + ATP C10H12N5O13P3 + L-Aspartate + L-Glutamine => H+ + Diphosphate + L-Glutamate + AMP C10H12N5O7P + L-Asparagine  (cytosol)

4. Aspartate transaminase (ASPTA), EC 2.6.1.1
   L-Aspartate + 2-Oxoglutarate <=> L-Glutamate + Oxaloacetate  (cytosol)
   Genes: SGL_RS13785 or SGL_RS16530

Genes: SGL_RS11775, SGL_RS15655, SGL_RS15085, SGL_RS13785, SGL_RS16530